Cardiolipin Biosynthesis CL(22:6(4Z,7Z,10Z,13Z,16Z,19Z)/16:1(9Z)/18:4(6Z,9Z,12Z,15Z)/18:0) (SMP0690284)

Organism: Rattus norvegicus
Category: Metabolite Pathway / Metabolic

Summary
Cardiolipin (CL) is an important component of the inner mitochondrial membrane where it constitutes about 20% of the total lipid composition. It is essential for the optimal function of numerous enzymes that are involved in mitochondrial energy metabolism (Wikipedia). Cardiolipin biosynthesis occurs mainly in the mitochondria, but there also exists an alternative synthesis route for CDP-diacylglycerol that takes place in the endoplasmic reticulum. This second route may supplement this pathway. All membrane-localized enzymes are coloured dark green in the image. First, dihydroxyacetone phosphate (or glycerone phosphate) from glycolysis is used by the cytosolic enzyme glycerol-3-phosphate dehydrogenase [NAD(+)] to synthesize sn-glycerol 3-phosphate. Second, the mitochondrial outer membrane enzyme glycerol-3-phosphate acyltransferase esterifies an acyl-group to the sn-1 position of sn-glycerol 3-phosphate to form 1-acyl-sn-glycerol 3-phosphate (lysophosphatidic acid or LPA). Third, the enzyme 1-acyl-sn-glycerol-3-phosphate acyltransferase converts LPA into phosphatidic acid (PA or 1,2-diacyl-sn-glycerol 3-phosphate) by esterifying an acyl-group to the sn-2 position of the glycerol backbone. PA is then transferred to the inner mitochondrial membrane to continue cardiolipin synthesis. Fourth, magnesium-dependent phosphatidate cytidylyltransferase catalyzes the conversion of PA into CDP-diacylglycerol. Fifth, CDP-diacylglycerol--glycerol-3-phosphate 3-phosphatidyltransferase synthesizes phosphatidylglycerophosphate (PGP). Sixth, phosphatidylglycerophosphatase and protein-tyrosine phosphatase dephosphorylates PGP to form phosphatidylglycerol (PG). Last, cardiolipin synthase catalyzes the synthesis of cardiolipin by transferring a phosphatidyl group from a second CDP-diacylglycerol to PG. It requires a divalent metal cation cofactor.

References
PMID 15057822, PMID 22673903, PMID 15489334, PMID 15632090